1717.498 (emmamglass/PATHGENN): Carotenoid biosynthesis
Organism: Corynebacterium diphtheriae
3 reactions and 1 gene.
The model file names no subsystems; reactions are grouped by the subsystem or pathway that their identifiers have in BiGG, VMH, KEGG or MetaCyc, so a group may be only a fragment of its pathway.
Gene identifiers with a prefix, such as cee:CENDO_09930, appear to be sequence matches in KEGG and can belong to other species.

- 2 Geranylgeranyl diphosphate => PPi + H+ + Prephytoene diphosphate in the cytosol. Prephytoene-Diphosphate Synthase (EC 2.5.1.32, 2.5.1.99), encoded by cee:CENDO_09930.
- Prephytoene diphosphate <=> 15-cis-Phytoene + PPi + H+ in the cytosol. Prephytoene-Diphosphate Synthase (EC 2.5.1.32), encoded by cee:CENDO_09930.
- Prephytoene diphosphate <=> Phytoene + PPi + H+ in the cytosol. PSase (EC 2.5.1.32), encoded by cee:CENDO_09930.